Folate metabolism in Escherichia coli XH140A
Subsystem of AGORA2 Escherichia coli XH140A, a genome-scale metabolic model of Escherichia coli XH140A, version 2.01. It holds 24 reactions and 19 genes.

- chorismate + L-glutamine -> 4-amino-4-deoxychorismate + L-glutamate in the cytosol. 4-amino-4-deoxychorismate synthase (EC 2.6.1.85), encoded by 1068608.3.152_22.peg or 1068608.3.1825_21.peg. MetaNetX MNXR30623.
- 4-amino-4-deoxychorismate -> 4-Aminobenzoate + H+ + Pyruvate in the cytosol. 4-aminobenzoate synthase (EC 4.1.3.38), encoded by 1068608.3.1410.peg. MetaNetX MNXR467.
- 2-Amino-4-hydroxy-6-hydroxymethyl-7,8-dihydropteridine + 4-Aminobenzoate -> Dihydropteroate + H2O in the cytosol. dihydropteroate synthase (EC 2.5.1.15), encoded by IAE_RS07600. MetaNetX MNXR1587.
- ATP + Dihydropteroate + L-glutamate -> ADP + 7,8-Dihydrofolate + H+ + phosphate in the cytosol. dihydrofolate synthase (EC 6.3.2.12), encoded by 1068608.3.1946_11_19.peg. MetaNetX MNXR32670.
- 7,8-Dihydrofolate + NADP+ <-> Folate + NADPH in the cytosol. dihydrofolate reductase (EC 1.5.1.3), encoded by IAE_RS08125 or IAE_RS05345. MetaNetX MNXR2269.
- 7,8-Dihydrofolate + H+ + NADPH <-> NADP+ + 5,6,7,8-Tetrahydrofolate in the cytosol. Dihydrofolate Reductase (EC 1.5.1.3), encoded by 1068608.3.3145_12.peg. Rhea 15012; KEGG R00939; MetaNetX MNXR97401.
- ATP + L-glutamate + 5,6,7,8-Tetrahydrofolate -> ADP + H+ + phosphate + Tetrahydrofolyl-[Glu](2) in the cytosol. TetrahydrofolateL-glutamate gamma-ligase (ADP-forming) (EC 6.3.2.17), encoded by 1068608.3.1946_11_19.peg. MetaNetX MNXR82872.
- 2-Amino-4-hydroxy-6-hydroxymethyl-7,8-dihydropteridine diphosphate + 4-Aminobenzoate -> Dihydropteroate + Diphosphate in the cytosol. dihydropteroate synthase (EC 2.5.1.15), encoded by 1068608.3.2682.peg. MetaNetX MNXR69004.
- 10-Formyltetrahydrofolate + ATP + 4 L-glutamate -> 10-formyltetrahydrofolate-[Glu](5) + ADP + 3 H2O + H+ + phosphate in the cytosol. Folylpolyglutamate Synthetase (10Fthf) (EC 6.3.2.17), encoded by IAE_RS11215 and IAE_RS11215. MetaNetX MNXR81305.
- 7,8-dihydroneopterin 3-triphosphate(4-) + 3 H2O -> Dihydroneopterin + 2 H+ + 3 phosphate in the cytosol. alkaline phosphatase (Dihydroneopterin) (EC 3.1.3.1), encoded by IAE_RS08500. MetaNetX MNXR603.
- Dihydroneopterin -> 2-Amino-4-hydroxy-6-hydroxymethyl-7,8-dihydropteridine + glycolaldehyde in the cytosol. dihydroneopterin aldolase (EC 4.1.2.25), encoded by 1068608.3.3623_7.peg. MetaNetX MNXR1567.
- 2-Amino-4-hydroxy-6-hydroxymethyl-7,8-dihydropteridine + ATP -> 2-Amino-4-hydroxy-6-hydroxymethyl-7,8-dihydropteridine diphosphate + AMP + H+ in the cytosol. 2-amino-4-hydroxy-6-hydroxymethyldihydropteridine diphosphokinase (EC 2.7.6.3), encoded by 1068608.3.896.peg. MetaNetX MNXR55638.
- meso-2,6-Diaminoheptanedioate + H2O + NADP+ <-> H+ + L-2-Amino-6-oxopimelate + NADPH + Ammonium in the cytosol. Meso-diaminopimelate D-dehydrogenase (EC 1.4.1.16), encoded by 1068608.3.2161.peg. MetaNetX MNXR93769.
- 7,8-dihydroneopterin 3-triphosphate(4-) + H2O -> Dihydroneopterin monophosphate + H+ + Diphosphate in the cytosol. Dihydroneopterin triphosphate pyrophosphatase (EC 3.6.1.-), no gene assigned. MetaNetX MNXR1717.
- Dihydroneopterin monophosphate + H2O -> Dihydroneopterin + phosphate in the cytosol. Dihydroneopterin monophosphate dephosphorylase (EC 3.6.1.-), no gene assigned. MetaNetX MNXR1716.
- 5-formyltetrahydrofolate(2-) + ATP -> ADP + 5,10-Methenyltetrahydrofolate + phosphate in the cytosol. 5-Formethyltetrahydrofolate Cyclo-Ligase (EC 6.3.3.2), encoded by IAE_RS09950. Rhea 10491; KEGG R02301; MetaNetX MNXR99668.
- H2O + 5,10-Methenyltetrahydrofolate <-> 10-Formyltetrahydrofolate + H+ in the cytosol. Methenyltetrahydrofolate Cyclohydrolase (EC 3.5.4.9), encoded by IAE_RS03365 and IAE_RS03365. Rhea 23703; KEGG R01655; MetaNetX MNXR101748.
- 10-Formyltetrahydrofolate + H2O -> Formate + H+ + 5,6,7,8-Tetrahydrofolate in the cytosol. formyltetrahydrofolate deformylase (EC 3.5.1.10), encoded by IAE_RS15565. MetaNetX MNXR2317.
- 5,10-Methylenetetrahydrofolate + NADP+ <-> 5,10-Methenyltetrahydrofolate + NADPH in the cytosol. Methylenetetrahydrofolate Dehydrogenase (NADP) (EC 1.5.1.5), encoded by IAE_RS03365 and IAE_RS03365. Rhea 22815; KEGG R01220; MetaNetX MNXR101749.
- 5-Methyltetrahydrofolate + NADP+ <-> 2 H+ + 5,10-Methylenetetrahydrofolate + NADPH in the cytosol. methylenetetrahydrofolate reductase NADPH2 (EC 1.5.1.20), encoded by IAE_RS12860. MetaNetX MNXR3645.
- GTP + H2O -> Formamidopyrimidine nucleoside triphosphate in the cytosol. GTP 7, 8-8, 9-Dihydrolase (EC 3.5.4.16), encoded by IAE_RS14230. MetaNetX MNXR2834.
- Formamidopyrimidine nucleoside triphosphate + H2O -> 2,5-Diaminopyrimidine nucleoside triphosphate + Formate + H+ in the cytosol. Formamidopyrimidine Nucleoside Triphosphate 7, 8-8, 9-Dihydrolase (EC 3.5.4.16), encoded by IAE_RS14230. MetaNetX MNXR85297.
- 2,5-Diaminopyrimidine nucleoside triphosphate -> 2,5-Diamino-6-(5-triphosphoryl-3,4-trihydroxy-2-oxopentyl)- amino-4-oxopyrimidine in the cytosol. GTP 7, 8-8, 9-Dihydrolase (EC 3.5.4.16), encoded by IAE_RS14230. MetaNetX MNXR74388.
- 7,8-dihydroneopterin 3-triphosphate(4-) + H2O -> 2,5-Diamino-6-(5-triphosphoryl-3,4-trihydroxy-2-oxopentyl)- amino-4-oxopyrimidine in the cytosol. 2-Amino-4-Hydroxy-6- (Erythro-1, 2, 3-Trihydroxypropyl) Dihydropteridine Triphosphate 7, 8-8, 9-Dihydrolase (EC 3.5.4.16), encoded by IAE_RS14230. MetaNetX MNXR74304.